Purine synthesis in Homo sapiens
Subsystem of DrugDeletion (sysbiolux/ISB705MetabolicNetworkModeling), a genome-scale metabolic model of Homo sapiens. It holds 5 reactions and 4 genes.

1. Phosphoribosylaminoimidazole Carboxylase, EC 4.1.1.21
   CO2 + 5-Amino-1-(5-Phospho-D-Ribosyl)Imidazole <-> H+ + 5-Amino-1-(5-Phospho-D-Ribosyl)Imidazole-4-Carboxylate  (cytosol)
   Genes: PAICS

2. Phosphoribosylaminoimidazolesuccinocarboxamide Synthase, EC 1.3.99.3
   ATP + L-Aspartate + 5-Amino-1-(5-Phospho-D-Ribosyl)Imidazole-4-Carboxylate -> H+ + ADP + Orthophosphate + (S)-2-[5-Amino-1-(5-Phospho-D-Ribosyl)Imidazole-4-Carboxamido]Succinate  (cytosol)
   Genes: PAICS

3. Adenylosuccinate Lyase, EC 4.3.2.2
   (S)-2-[5-Amino-1-(5-Phospho-D-Ribosyl)Imidazole-4-Carboxamido]Succinate -> Fumarate + 5-Amino-1-(5-Phospho-D-Ribosyl)Imidazole-4-Carboxamide  (cytosol)
   Genes: ADSL or ADSL
   Evidence: PMID 1302001, 2004782

4. Phosphoribosylglycinamide Formyltransferase, EC 2.1.2.2
   10-Formyltetrahydrofolate + N1-(5-Phospho-D-Ribosyl)Glycinamide <-> H+ + 5,6,7,8-Tetrahydrofolate + N2-Formyl-N1-(5-Phospho-D-Ribosyl)Glycinamide  (cytosol)
   Genes: GART or GART
   Evidence: PMID 12450384, 2183217, 9328467, 9473452

5. Phosphoribosylformylglycinamidine Synthase, EC 6.3.5.3
   H2O + ATP + L-Glutamine + N2-Formyl-N1-(5-Phospho-D-Ribosyl)Glycinamide -> H+ + ADP + Orthophosphate + L-Glutamate + 2-(Formamido)-N1-(5-Phospho-D-Ribosyl)Acetamidine  (cytosol)
   Genes: PFAS